One subsystem of Halo_GEM_v1.1 (Halo-GEM), a genome-scale metabolic model of an organism that the file does not name: 125 reactions and 44 genes.

1. Phosphoglucosamine mutase, EC 5.4.2.10
   D-Glucosamine 1-phosphate <=> D-Glucosamine 6-phosphate  (cytosol)
   Genes: TD01GL002493
   Rhea 23424, 23425; KEGG R02060; MetaNetX MNXR102526

2. Glucosamine-1-phosphate N-acetyltransferase, EC 2.3.1.157, 2.3.1.4
   Acetyl-CoA + D-Glucosamine 1-phosphate => N-Acetyl-D-glucosamine 1-phosphate + CoA + H+  (cytosol)
   Genes: TD01GL003773
   MetaNetX MNXR99841

3. UDP-N-acetylglucosamine diphosphorylase, EC 2.7.7.23
   N-Acetyl-D-glucosamine 1-phosphate + H+ + UTP => Diphosphate + UDP-N-acetyl-D-glucosamine  (cytosol)
   Genes: TD01GL003773
   MetaNetX MNXR105033

4. UDP-N-acetylglucosamine 1-carboxyvinyltransferase, EC 2.5.1.7
   Phosphoenolpyruvate + UDP-N-acetyl-D-glucosamine => Phosphate + UDP-N-acetyl-3-O-(1-carboxyvinyl)-D-glucosamine  (cytosol)
   Genes: TD01GL002329
   Rhea 18681, 18682; KEGG R00660; MetaNetX MNXR105032

5. UDP-N-acetylenolpyruvoylglucosamine reductase, EC 1.3.1.98
   NADPH + H+ + UDP-N-acetyl-3-O-(1-carboxyvinyl)-D-glucosamine => UDP-N-acetylmuramate + NADP+  (cytosol)
   Genes: TD01GL002278
   Rhea 12248, 12249; KEGG R03192; MetaNetX MNXR105041

6. UDP-N-acetylmuramoyl-L-alanine synthetase, EC 6.3.2.8
   ATP + UDP-N-acetylmuramate + L-Alanine => ADP + Phosphate + UDP-N-acetylmuramoyl-L-alanine + H+  (cytosol)
   Genes: TD01GL002300
   Rhea 23372, 23373; KEGG R03193; MetaNetX MNXR105039

7. UDP-N-acetylmuramoyl-L-alanyl-D-glutamate synthetase, EC 6.3.2.9
   ATP + UDP-N-acetylmuramoyl-L-alanine + D-Glutamate => ADP + Phosphate + H+ + UDP-N-acetylmuramoyl-L-alanyl-D-glutamate  (cytosol)
   Genes: TD01GL002303
   Rhea 16429, 16430; KEGG R02783; MetaNetX MNXR105038

8. UDP-N-acetylmuramoyl-L-alanyl-D-glutamyl-meso-2,6-diaminopimelate synthetase, EC 6.3.2.13
   ATP + Meso-2,6-Diaminoheptanedioate + UDP-N-acetylmuramoyl-L-alanyl-D-glutamate => ADP + Phosphate + H+ + UDP-N-acetylmuramoyl-L-alanyl-D-gamma-glutamyl-meso-2,6-diaminopimelate  (cytosol)
   Genes: TD01GL002306
   MetaNetX MNXR105013

9. UDP-N-acetylmuramoyl-L-alanyl-D-glutamyl-meso-2,6-diaminopimeloyl-D-alanyl-D-alanine synthetase, EC 6.3.2.10
   ATP + D-Alanyl-D-alanine + UDP-N-acetylmuramoyl-L-alanyl-D-gamma-glutamyl-meso-2,6-diaminopimelate => ADP + UDP-N-acetylmuramoyl-L-alanyl-D-glutamyl-meso-2,6-diaminopimeloyl-D-alanyl-D-alanine + Phosphate + H+  (cytosol)
   Genes: TD01GL002305
   MetaNetX MNXR105094

10. Phospho-N-acetylmuramoyl-pentapeptide-transferase (meso-2,6-diaminopimelate), EC 2.7.8.13
   UDP-N-acetylmuramoyl-L-alanyl-D-glutamyl-meso-2,6-diaminopimeloyl-D-alanyl-D-alanine + Undecaprenyl phosphate => Undecaprenyl-diphospho-N-acetylmuramoyl-L-alanyl-D-glutamyl-meso-2,6-diaminopimeloyl-D-alanyl-D-alanine + UMP  (cytosol)
   Genes: TD01GL002304
   MetaNetX MNXR102373

11. UDP-N-acetylglucosamine-N-acetylmuramyl-(pentapeptide)pyrophosphoryl-undecaprenol N-acetylglucosamine transferase, EC 2.4.1.227
   Undecaprenyl-diphospho-N-acetylmuramoyl-L-alanyl-D-glutamyl-meso-2,6-diaminopimeloyl-D-alanyl-D-alanine + UDP-N-acetyl-D-glucosamine => H+ + UDP + Undecaprenyl-diphospho-N-acetylmuramoyl-(N-acetylglucosamine)-L-ala-D-glu-meso-2,6-diaminopimeloyl-D-ala-D-ala  (cytosol)
   Genes: TD01GL002301
   MetaNetX MNXR105037

12. Undecaprenyl-phosphate glucose phosphotransferase
   UDPglucose + Undecaprenyl phosphate <=> UMP + Undecaprenol-diphosphate-glucose  (cytosol)
   Genes: TD01GL002531

13. UDP-N-acetylglucosamine 2-epimerase, EC 5.1.3.14
   UDP-N-acetyl-D-glucosamine <=> UDP-N-acetyl-D-mannosamine  (cytosol)
   Genes: TD01GL002507
   Rhea 17213, 17214; KEGG R00420; MetaNetX MNXR105024

14. UDP-N-acetyl-D-mannosamine oxidoreductase, EC 1.1.1.336
   UDP-N-acetyl-D-mannosamine + H2O + 2 NAD+ => 2 NADH + 3 H+ + UDP-N-acetyl-D-mannosaminouronate  (cytosol)
   Genes: TD01GL002506
   Rhea 25780, 25781; KEGG R03317; MetaNetX MNXR105022

15. Poly-?-1,6-N-acetyl-D-glucosamine synthase
   UDP + Poly-?-1,6-N-acetyl-D-glucosamine <=> UDP-N-acetyl-D-glucosamine  (cytosol)
   Genes: TD01GL001853 and b1021_missing

16. Glutamate racemase, EC 5.1.1.3
   D-Glutamate <=> L-Glutamate  (cytosol)
   Genes: TD01GL001117
   Rhea 12813, 12814; KEGG R00260; MetaNetX MNXR100288

17. Undecaprenyl-diphosphatase (periplasm)
   H2O + Undecaprenyl diphosphate => Phosphate + H+ + Undecaprenyl phosphate  (periplasm)
   Genes: TD01GL003775
   Rhea 17069, 17070; MetaNetX MNXR105042

18. Undecaprenyl-diphosphatase
   H2O + Undecaprenyl diphosphate => Phosphate + H+ + Undecaprenyl phosphate  (cytosol)
   Genes: TD01GL003775
   Rhea 17069, 17070; MetaNetX MNXR105042

19. Glucose-1-phosphate thymidylyltransferase, EC 2.7.7.24
   D-Glucose 1-phosphate + H+ + DTTP => DTDPglucose + Diphosphate  (cytosol)
   Genes: TD01GL002518
   Rhea 15225, 15226; KEGG R02328; MetaNetX MNXR99846

20. DTDPglucose 4,6-dehydratase, EC 4.2.1.46
   DTDPglucose => H2O + DTDP-4-dehydro-6-deoxy-D-glucose  (cytosol)
   Genes: TD01GL002520
   Rhea 17221, 17222; KEGG R06513; MetaNetX MNXR104761

21. DTDP-4-dehydrorhamnose 3,5-epimerase, EC 5.1.3.13
   DTDP-4-dehydro-6-deoxy-D-glucose => DTDP-4-dehydro-6-deoxy-L-mannose  (cytosol)
   Genes: TD01GL002517 or TD01GL003261
   Rhea 16969, 16970; KEGG R06514; MetaNetX MNXR104759

22. DTDP-4-dehydrorhamnose reductase, EC 1.1.1.133
   DTDP-4-dehydro-6-deoxy-L-mannose + NADPH + H+ => DTDP-L-rhamnose + NADP+  (cytosol)
   Genes: TD01GL002519
   Rhea 21796, 21797; KEGG R02777; MetaNetX MNXR104760

23. UTP-glucose-1-phosphate uridylyltransferase (irreversible), EC 2.7.7.64, 2.7.7.9
   D-Glucose 1-phosphate + H+ + UTP => UDPglucose + Diphosphate  (cytosol)
   Genes: TD01GL002487
   Rhea 19889, 19890; KEGG R00289; MetaNetX MNXR100022

24. UDPglucose 6-dehydrogenase, EC 1.1.1.22
   UDPglucose + H2O + 2 NAD+ => 2 NADH + 3 H+ + UDP-D-glucuronate  (cytosol)
   Genes: TD01GL002492 or TD01GL001868
   Rhea 23596, 23597; KEGG R00286; MetaNetX MNXR105063

25. Glutamine-fructose-6-phosphate transaminase, EC 2.6.1.16
   D-Fructose 6-phosphate + L-Glutamine => D-Glucosamine 6-phosphate + L-Glutamate  (cytosol)
   Genes: TD01GL002494
   MetaNetX MNXR100107

26. Ethanolamine ammonia-lyase, EC 4.3.1.7
   Ethanolamine => Acetaldehyde + Ammonium  (cytosol)
   Genes: TD01GL000616 and TD01GL000617
   Rhea 15313, 15314; KEGG R00749; MetaNetX MNXR97968

27. Mannose-1-phosphate guanylyltransferase (GDP), EC 2.7.7.22
   GDP + D-Mannose 1-phosphate + H+ => Phosphate + GDP-D-mannose  (cytosol)
   Genes: TD01GL000981
   Rhea 12905, 12906; KEGG R00883; MetaNetX MNXR101376

28. Myo-inositol 1-phosphatase, EC 3.1.3.25
   H2O + 1D-myo-Inositol 1-phosphate => Phosphate + Myo-Inositol  (cytosol)
   Genes: TD01GL000667 or TD01GL000850 or TD01GL001987
   Rhea 27670, 27671; KEGG R01185; MetaNetX MNXR101570

29. Fatty-acid-CoA ligase (decanoate transport via vectoral Co-A coupling)
   ATP [cytosol] + CoA [cytosol] + H+ [periplasm] + Decanoate (n-C10:0) [periplasm] => AMP [cytosol] + Diphosphate [cytosol] + H+ [cytosol] + Decanoyl-CoA (n-C10:0CoA) [cytosol]
   Genes: TD01GL001277
   MetaNetX MNXR99142

30. Fatty-acid-CoA thioesterase (decanoate), EC 3.1.2.2
   H2O + Decanoyl-CoA (n-C10:0CoA) => CoA + H+ + Decanoate (n-C10:0)  (cytosol)
   Genes: TD01GL003102
   MetaNetX MNXR99127

31. Acyl-[acyl-carrier-protein] synthetase  (n-C10:0), EC 6.2.1.20
   Acyl carrier protein + ATP + Decanoate (n-C10:0) => AMP + Diphosphate + Decanoyl-ACP (n-C10:0ACP)  (cytosol)
   Genes: TD01GL000828 and TD01GL002266
   MetaNetX MNXR95147

32. 3-oxoacyl-[acyl-carrier-protein] synthase (n-C12:0), EC 2.3.1.86
   Malonyl-[acyl-carrier protein] + H+ + Decanoyl-ACP (n-C10:0ACP) => 3-Oxododecanoyl-[acyl-carrier protein] + Acyl carrier protein + CO2  (cytosol)
   Genes: TD01GL002265 or TD01GL000147
   MetaNetX MNXR94955

33. 3-oxoacyl-[acyl-carrier-protein] reductase (n-C12:0), EC 1.1.1.100, 2.3.1.-, 2.3.1.85, 2.3.1.86
   3-Oxododecanoyl-[acyl-carrier protein] + NADPH + H+ <=> (R)-3-Hydroxydodecanoyl-[acyl-carrier protein] + NADP+  (cytosol)
   Genes: TD01GL002267
   KEGG R04964; MetaNetX MNXR94942

34. 3-hydroxyacyl-[acyl-carrier-protein] dehydratase (n-C12:0), EC 2.3.1.-, 2.3.1.85, 2.3.1.86, 4.2.1.58, 4.2.1.59, 4.2.1.60, 4.2.1.61
   (R)-3-Hydroxydodecanoyl-[acyl-carrier protein] => H2O + Trans-Dodec-2-enoyl-[acyl-carrier protein]  (cytosol)
   Genes: TD01GL000534 or TD01GL000148
   KEGG R04965; MetaNetX MNXR94877

35. Enoyl-[acyl-carrier-protein] reductase (NADPH) (n-C12:0), EC 2.3.1.86
   Trans-Dodec-2-enoyl-[acyl-carrier protein] + NADPH + H+ => NADP+ + Dodecanoyl-ACP (n-C12:0ACP)  (cytosol)
   Genes: TD01GL002067
   MetaNetX MNXR97848

36. 3-oxoacyl-[acyl-carrier-protein] synthase (n-C14:0), EC 2.3.1.86
   Malonyl-[acyl-carrier protein] + H+ + Dodecanoyl-ACP (n-C12:0ACP) => 3-Oxotetradecanoyl-[acyl-carrier protein] + Acyl carrier protein + CO2  (cytosol)
   Genes: TD01GL002265 or TD01GL000147
   MetaNetX MNXR94957

37. 3-oxoacyl-[acyl-carrier-protein] reductase (n-C14:0), EC 1.1.1.100, 2.3.1.-, 2.3.1.85, 2.3.1.86
   3-Oxotetradecanoyl-[acyl-carrier protein] + NADPH + H+ <=> NADP+ + (R)-3-Hydroxytetradecanoyl-[acyl-carrier protein]  (cytosol)
   Genes: TD01GL002267
   KEGG R04566; MetaNetX MNXR94944

38. 3-hydroxyacyl-[acyl-carrier-protein] dehydratase (n-C14:0), EC 2.3.1.-, 2.3.1.85, 2.3.1.86, 4.2.1.59, 4.2.1.61
   (R)-3-Hydroxytetradecanoyl-[acyl-carrier protein] => H2O + Trans-Tetradec-2-enoyl-[acyl-carrier protein]  (cytosol)
   Genes: TD01GL000534 or TD01GL000148
   KEGG R04568; MetaNetX MNXR94879

39. Enoyl-[acyl-carrier-protein] reductase (NADPH) (n-C14:0), EC 2.3.1.86
   NADPH + H+ + Trans-Tetradec-2-enoyl-[acyl-carrier protein] => NADP+ + Myristoyl-ACP (n-C14:0ACP)  (cytosol)
   Genes: TD01GL002067
   MetaNetX MNXR97852

40. 3-oxoacyl-[acyl-carrier-protein] synthase (n-C16:0), EC 2.3.1.86
   Malonyl-[acyl-carrier protein] + H+ + Myristoyl-ACP (n-C14:0ACP) => 3-Oxohexadecanoyl-[acyl-carrier protein] + Acyl carrier protein + CO2  (cytosol)
   Genes: TD01GL002265 or TD01GL000147
   MetaNetX MNXR94959

41. 3-oxoacyl-[acyl-carrier-protein] reductase (n-C16:0), EC 1.1.1.100, 2.3.1.-, 2.3.1.85, 2.3.1.86
   3-Oxohexadecanoyl-[acyl-carrier protein] + NADPH + H+ <=> R-3-hydroxypalmitoyl-[acyl-carrier protein] + NADP+  (cytosol)
   Genes: TD01GL002267
   KEGG R04543; MetaNetX MNXR94946

42. 3-hydroxyacyl-[acyl-carrier-protein] dehydratase (n-C16:0), EC 2.3.1.-, 2.3.1.85, 2.3.1.86, 4.2.1.59, 4.2.1.61
   R-3-hydroxypalmitoyl-[acyl-carrier protein] => Trans-Hexadec-2-enoyl-[acyl-carrier protein] + H2O  (cytosol)
   Genes: TD01GL000534 or TD01GL000148
   KEGG R04544; MetaNetX MNXR94881

43. Enoyl-[acyl-carrier-protein] reductase (NADH) (n-C16:0), EC 1.3.1.9
   Trans-Hexadec-2-enoyl-[acyl-carrier protein] + NADH + H+ => NAD+ + Palmitoyl-ACP (n-C16:0ACP)  (cytosol)
   Genes: TD01GL002067
   MetaNetX MNXR97855

44. 3-oxoacyl-[acyl-carrier-protein] synthase (n-C18:0), EC 2.3.1.41
   Malonyl-[acyl-carrier protein] + H+ + Palmitoyl-ACP (n-C16:0ACP) => 3-Oxooctadecanoyl-[acyl-carrier protein] + Acyl carrier protein + CO2  (cytosol)
   Genes: TD01GL002265 or TD01GL000147
   MetaNetX MNXR94961

45. 3-oxoacyl-[acyl-carrier-protein] reductase (n-C18:0), EC 1.1.1.100
   3-Oxooctadecanoyl-[acyl-carrier protein] + NADPH + H+ <=> (R)-3-Hydroxyoctadecanoyl-[acyl-carrier protein] + NADP+  (cytosol)
   Genes: TD01GL002267
   MetaNetX MNXR94948

46. 3-hydroxyacyl-[acyl-carrier-protein] dehydratase (n-C18:0), EC 2.3.1.-, 4.2.1.-, 4.2.1.61
   (R)-3-Hydroxyoctadecanoyl-[acyl-carrier protein] => H2O + Trans-octadec-2-enoyl-[acyl-carrier protein]  (cytosol)
   Genes: TD01GL000534 or TD01GL000148
   KEGG R07764; MetaNetX MNXR94883

47. Enoyl-[acyl-carrier-protein] reductase (NADPH) (n-C18:0), EC 1.3.1.10
   NADPH + Trans-octadec-2-enoyl-[acyl-carrier protein] + H+ => NADP+ + Octadecanoyl-ACP (n-C18:0ACP)  (cytosol)
   Genes: TD01GL002067
   MetaNetX MNXR97860

48. Enoyl-[acyl-carrier-protein] reductase (NADH) (n-C18:0), EC 1.3.1.9
   NADH + Trans-octadec-2-enoyl-[acyl-carrier protein] + H+ => NAD+ + Octadecanoyl-ACP (n-C18:0ACP)  (cytosol)
   Genes: TD01GL002067
   MetaNetX MNXR97859

49. Acyl-[acyl-carrier-protein] synthetase  (n-C14:1), EC 6.2.1.20
   Acyl carrier protein + ATP + Tetradecenoate (n-C14:1) => AMP + Diphosphate + Cis-tetradec-7-enoyl-[acyl-carrier protein] (n-C14:1)  (cytosol)
   Genes: TD01GL000828 and TD01GL002266
   MetaNetX MNXR95141

50. 3-oxoacyl-[acyl-carrier-protein] synthase (n-C16:1), EC 2.3.1.41
   Malonyl-[acyl-carrier protein] + H+ + Cis-tetradec-7-enoyl-[acyl-carrier protein] (n-C14:1) => 3-oxo-cis-palm-9-eoyl-[acyl-carrier protein] + Acyl carrier protein + CO2  (cytosol)
   Genes: TD01GL000147
   MetaNetX MNXR94960

51. 3-oxoacyl-[acyl-carrier-protein] reductase (n-C16:1), EC 1.1.1.100
   3-oxo-cis-palm-9-eoyl-[acyl-carrier protein] + NADPH + H+ => (R)-3-hydroxy-cis-palm-9-eoyl-[acyl-carrier protein] + NADP+  (cytosol)
   Genes: TD01GL002267
   MetaNetX MNXR94947

52. 3-hydroxyacyl-[acyl-carrier-protein] dehydratase (n-C16:1), EC 4.2.1.61
   (R)-3-hydroxy-cis-palm-9-eoyl-[acyl-carrier protein] => H2O + Trans-3-cis-9-palmitoleoyl-[acyl-carrier protein]  (cytosol)
   Genes: TD01GL000534 or TD01GL000148
   MetaNetX MNXR94882

53. Enoyl-[acyl-carrier-protein] reductase (NADPH) (n-C16:1), EC 1.3.1.10
   NADPH + H+ + Trans-3-cis-9-palmitoleoyl-[acyl-carrier protein] => NADP+ + Cis-hexadec-9-enoyl-[acyl-carrier protein] (n-C16:1)  (cytosol)
   Genes: TD01GL002067
   MetaNetX MNXR97858

54. 3-oxoacyl-[acyl-carrier-protein] synthase (n-C18:1), EC 2.3.1.179
   Malonyl-[acyl-carrier protein] + H+ + Cis-hexadec-9-enoyl-[acyl-carrier protein] (n-C16:1) => 3-oxo-cis-vacc-11-enoyl-[acyl-carrier protein] + Acyl carrier protein + CO2  (cytosol)
   Genes: TD01GL002265
   MetaNetX MNXR94962

55. 3-oxoacyl-[acyl-carrier-protein] reductase (n-C18:1), EC 1.1.1.100
   3-oxo-cis-vacc-11-enoyl-[acyl-carrier protein] + NADPH + H+ => (R)-3-hydroxy-cis-vacc-11-enoyl-[acyl-carrier protein] + NADP+  (cytosol)
   Genes: TD01GL002267
   MetaNetX MNXR94949

56. 3-hydroxyacyl-[acyl-carrier-protein] dehydratase (n-C18:1), EC 4.2.1.61
   (R)-3-hydroxy-cis-vacc-11-enoyl-[acyl-carrier protein] => H2O + Trans-3-cis-11-vacceoyl-[acyl-carrier protein]  (cytosol)
   Genes: TD01GL000534 or TD01GL000148
   MetaNetX MNXR94884

57. Enoyl-[acyl-carrier-protein] reductase (NADPH) (n-C18:1), EC 1.3.1.10
   NADPH + H+ + Trans-3-cis-11-vacceoyl-[acyl-carrier protein] => NADP+ + Cis-octadec-11-enoyl-[acyl-carrier protein] (n-C18:1)  (cytosol)
   Genes: TD01GL002067
   MetaNetX MNXR97862

58. Enoyl-[acyl-carrier-protein] reductase (NADH) (n-C18:1), EC 1.3.1.9
   NADH + H+ + Trans-3-cis-11-vacceoyl-[acyl-carrier protein] => NAD+ + Cis-octadec-11-enoyl-[acyl-carrier protein] (n-C18:1)  (cytosol)
   Genes: TD01GL002067
   MetaNetX MNXR97861

59. Acyl-[acyl-carrier-protein] synthetase  (n-C16:0), EC 6.2.1.20
   Acyl carrier protein + ATP + Hexadecanoate (n-C16:0) => AMP + Diphosphate + Palmitoyl-ACP (n-C16:0ACP)  (cytosol)
   Genes: TD01GL000828 and TD01GL002266
   MetaNetX MNXR95142

60. Fatty-acyl-ACP hydrolase, EC 3.1.2.14
   H2O + Palmitoyl-ACP (n-C16:0ACP) => Acyl carrier protein + Hexadecanoate (n-C16:0) + H+  (cytosol)
   Genes: TD01GL001271
   MetaNetX MNXR99097

61. Acyl-[acyl-carrier-protein] synthetase (n-C14:0), EC 6.2.1.20
   Acyl carrier protein + ATP + Tetradecanoate (n-C14:0) => AMP + Diphosphate + Myristoyl-ACP (n-C14:0ACP)  (cytosol)
   Genes: TD01GL000828 and TD01GL002266
   MetaNetX MNXR95138

62. Fatty-acyl-ACP hydrolase, EC 3.1.2.14
   H2O + Myristoyl-ACP (n-C14:0ACP) => Acyl carrier protein + H+ + Tetradecanoate (n-C14:0)  (cytosol)
   Genes: TD01GL001271
   MetaNetX MNXR99089

63. Acyl-[acyl-carrier-protein] synthetase  (n-C8:0), EC 6.2.1.
   Acyl carrier protein + ATP + Octanoate (n-C8:0) => AMP + Diphosphate + Octanoyl-ACP (n-C8:0ACP)  (cytosol)
   Genes: TD01GL000828 and TD01GL002266
   MetaNetX MNXR95148

64. 3-oxoacyl-[acyl-carrier-protein] synthase (n-C10:0), EC 2.3.1.86
   Malonyl-[acyl-carrier protein] + H+ + Octanoyl-ACP (n-C8:0ACP) => 3-Oxodecanoyl-[acyl-carrier protein] + Acyl carrier protein + CO2  (cytosol)
   Genes: TD01GL002265 or TD01GL000147
   MetaNetX MNXR94954

65. 3-oxoacyl-[acyl-carrier-protein] reductase (n-C10:0), EC 1.1.1.100, 2.3.1.-, 2.3.1.85, 2.3.1.86
   3-Oxodecanoyl-[acyl-carrier protein] + NADPH + H+ <=> (R)-3-Hydroxydecanoyl-[acyl-carrier protein] + NADP+  (cytosol)
   Genes: TD01GL002267
   KEGG R04534; MetaNetX MNXR94941

66. 3-hydroxyacyl-[acyl-carrier-protein] dehydratase (n-C10:0), EC 2.3.1.-, 2.3.1.85, 2.3.1.86, 4.2.1.58, 4.2.1.59, 4.2.1.60, 4.2.1.61
   (R)-3-Hydroxydecanoyl-[acyl-carrier protein] => Trans-Dec-2-enoyl-[acyl-carrier protein] + H2O  (cytosol)
   Genes: TD01GL000534 or TD01GL000148
   KEGG R04535; MetaNetX MNXR94876

67. Trans-2-decenoyl-ACP isomerase
   Trans-Dec-2-enoyl-[acyl-carrier protein] <=> Cis-dec-3-enoyl-[acyl-carrier protein] (n-C10:1)  (cytosol)
   Genes: TD01GL000148
   MetaNetX MNXR104659

68. 3-oxoacyl-[acyl-carrier-protein] synthase (n-C12:1), EC 2.3.1.41
   Malonyl-[acyl-carrier protein] + H+ + Cis-dec-3-enoyl-[acyl-carrier protein] (n-C10:1) => 3-oxo-cis-dodec-5-enoyl-[acyl-carrier protein] + Acyl carrier protein + CO2  (cytosol)
   Genes: TD01GL000147
   MetaNetX MNXR94956

69. 3-oxoacyl-[acyl-carrier-protein] reductase (n-C12:1), EC 1.1.1.100
   3-oxo-cis-dodec-5-enoyl-[acyl-carrier protein] + NADPH + H+ => (R)-3-hydroxy-cis-dodec-5-enoyl-[acyl-carrier protein] + NADP+  (cytosol)
   Genes: TD01GL002267
   MetaNetX MNXR94943

70. 3-hydroxyacyl-[acyl-carrier-protein] dehydratase (n-C12:1), EC 4.2.1.61
   (R)-3-hydroxy-cis-dodec-5-enoyl-[acyl-carrier protein] => H2O + Trans-3-cis-5-dodecenoyl-[acyl-carrier protein]  (cytosol)
   Genes: TD01GL000534 or TD01GL000148
   MetaNetX MNXR94878

71. Enoyl-[acyl-carrier-protein] reductase (NADPH) (n-C12:1), EC 1.3.1.10
   NADPH + H+ + Trans-3-cis-5-dodecenoyl-[acyl-carrier protein] => NADP+ + Cis-dodec-5-enoyl-[acyl-carrier protein] (n-C12:1)  (cytosol)
   Genes: TD01GL002067
   MetaNetX MNXR97850

72. 3-oxoacyl-[acyl-carrier-protein] synthase (n-C14:1), EC 2.3.1.41
   Malonyl-[acyl-carrier protein] + H+ + Cis-dodec-5-enoyl-[acyl-carrier protein] (n-C12:1) => 3-oxo-cis-myristol-7-eoyl-[acyl-carrier protein] + Acyl carrier protein + CO2  (cytosol)
   Genes: TD01GL000147
   MetaNetX MNXR94958

73. 3-oxoacyl-[acyl-carrier-protein] reductase (n-C14:1), EC 1.1.1.100
   3-oxo-cis-myristol-7-eoyl-[acyl-carrier protein] + NADPH + H+ => (R)-3-hydroxy-cis-myristol-7-eoyl-[acyl-carrier protein] + NADP+  (cytosol)
   Genes: TD01GL002267
   MetaNetX MNXR94945

74. 3-hydroxyacyl-[acyl-carrier-protein] dehydratase (n-C14:1), EC 4.2.1.61
   (R)-3-hydroxy-cis-myristol-7-eoyl-[acyl-carrier protein] => H2O + Trans-3-cis-7-myristoleoyl-[acyl-carrier protein]  (cytosol)
   Genes: TD01GL000534 or TD01GL000148
   MetaNetX MNXR94880

75. Enoyl-[acyl-carrier-protein] reductase (NADPH) (n-C14:1), EC 1.3.1.10
   NADPH + H+ + Trans-3-cis-7-myristoleoyl-[acyl-carrier protein] => NADP+ + Cis-tetradec-7-enoyl-[acyl-carrier protein] (n-C14:1)  (cytosol)
   Genes: TD01GL002067
   MetaNetX MNXR97854

76. Fatty-acyl-ACP hydrolase, EC 3.1.2.14
   H2O + Cis-tetradec-7-enoyl-[acyl-carrier protein] (n-C14:1) => Acyl carrier protein + H+ + Tetradecenoate (n-C14:1)  (cytosol)
   Genes: TD01GL001271
   MetaNetX MNXR99093

77. Acyl-[acyl-carrier-protein] synthetase  (n-C18:0), EC 6.2.1.20
   Acyl carrier protein + ATP + Octadecanoate (n-C18:0) => AMP + Diphosphate + Octadecanoyl-ACP (n-C18:0ACP)  (cytosol)
   Genes: TD01GL000828 and TD01GL002266
   MetaNetX MNXR95145

78. Acyl-[acyl-carrier-protein] synthetase  (n-C18:1)
   Acyl carrier protein + ATP + Octadecenoate (n-C18:1) => AMP + Diphosphate + Cis-octadec-11-enoyl-[acyl-carrier protein] (n-C18:1)  (cytosol)
   Genes: TD01GL000828 and TD01GL002266
   MetaNetX MNXR95144

79. Acyl-[acyl-carrier-protein] synthetase  (n-C12:0), EC 6.2.1.
   Acyl carrier protein + ATP + Dodecanoate (n-C12:0) => AMP + Diphosphate + Dodecanoyl-ACP (n-C12:0ACP)  (cytosol)
   Genes: TD01GL000828 and TD01GL002266
   MetaNetX MNXR95146

80. Fatty-acyl-ACP hydrolase, EC 3.1.2.21
   H2O + Dodecanoyl-ACP (n-C12:0ACP) => Acyl carrier protein + H+ + Dodecanoate (n-C12:0)  (cytosol)
   Genes: TD01GL001271
   MetaNetX MNXR99087

81. Acyl-[acyl-carrier-protein] synthetase  (n-C16:1)
   Acyl carrier protein + ATP + Hexadecenoate (n-C16:1) => AMP + Diphosphate + Cis-hexadec-9-enoyl-[acyl-carrier protein] (n-C16:1)  (cytosol)
   Genes: TD01GL000828 and TD01GL002266
   MetaNetX MNXR95143

82. Fatty-acyl-ACP hydrolase, EC 3.1.2.14
   H2O + Cis-hexadec-9-enoyl-[acyl-carrier protein] (n-C16:1) => Acyl carrier protein + H+ + Hexadecenoate (n-C16:1)  (cytosol)
   Genes: TD01GL001271
   MetaNetX MNXR99103

83. Enoyl-[acyl-carrier-protein] reductase (NADH) (n-C14:1), EC 1.3.1.9
   NADH + H+ + Trans-3-cis-7-myristoleoyl-[acyl-carrier protein] => NAD+ + Cis-tetradec-7-enoyl-[acyl-carrier protein] (n-C14:1)  (cytosol)
   Genes: TD01GL002067
   MetaNetX MNXR97853

84. Enoyl-[acyl-carrier-protein] reductase (NADH) (n-C12:1), EC 1.3.1.9
   NADH + H+ + Trans-3-cis-5-dodecenoyl-[acyl-carrier protein] => NAD+ + Cis-dodec-5-enoyl-[acyl-carrier protein] (n-C12:1)  (cytosol)
   Genes: TD01GL002067
   MetaNetX MNXR97849

85. Enoyl-[acyl-carrier-protein] reductase (NADH) (n-C10:0), EC 2.3.1.-
   Trans-Dec-2-enoyl-[acyl-carrier protein] + NADH + H+ => NAD+ + Decanoyl-ACP (n-C10:0ACP)  (cytosol)
   Genes: TD01GL002067
   MetaNetX MNXR97845

86. Fatty-acyl-ACP hydrolase, EC 3.1.2.21
   H2O + Decanoyl-ACP (n-C10:0ACP) => Acyl carrier protein + H+ + Decanoate (n-C10:0)  (cytosol)
   Genes: TD01GL001271
   MetaNetX MNXR99086

87. Enoyl-[acyl-carrier-protein] reductase (NADPH) (n-C10:0), EC 2.3.1.86
   Trans-Dec-2-enoyl-[acyl-carrier protein] + NADPH + H+ => NADP+ + Decanoyl-ACP (n-C10:0ACP)  (cytosol)
   Genes: TD01GL002067
   MetaNetX MNXR97846

88. Fatty-acyl-ACP hydrolase, EC 3.1.2.21
   H2O + Octanoyl-ACP (n-C8:0ACP) => Acyl carrier protein + Octanoate (n-C8:0) + H+  (cytosol)
   Genes: TD01GL001271
   MetaNetX MNXR99125

89. Enoyl-[acyl-carrier-protein] reductase (NADH) (n-C16:1), EC 1.3.1.9
   NADH + H+ + Trans-3-cis-9-palmitoleoyl-[acyl-carrier protein] => NAD+ + Cis-hexadec-9-enoyl-[acyl-carrier protein] (n-C16:1)  (cytosol)
   Genes: TD01GL002067
   MetaNetX MNXR97857

90. Enoyl-[acyl-carrier-protein] reductase (NADPH) (n-C16:0), EC 1.3.1.10
   Trans-Hexadec-2-enoyl-[acyl-carrier protein] + NADPH + H+ => NADP+ + Palmitoyl-ACP (n-C16:0ACP)  (cytosol)
   Genes: TD01GL002067
   MetaNetX MNXR97856

91. Enoyl-[acyl-carrier-protein] reductase (NADH) (n-C14:0), EC 2.3.1.-
   NADH + H+ + Trans-Tetradec-2-enoyl-[acyl-carrier protein] => NAD+ + Myristoyl-ACP (n-C14:0ACP)  (cytosol)
   Genes: TD01GL002067
   MetaNetX MNXR97851

92. Enoyl-[acyl-carrier-protein] reductase (NADH) (n-C12:0), EC 2.3.1.-
   Trans-Dodec-2-enoyl-[acyl-carrier protein] + NADH + H+ => NAD+ + Dodecanoyl-ACP (n-C12:0ACP)  (cytosol)
   Genes: TD01GL002067
   MetaNetX MNXR97847

93. Fatty-acid-CoA ligase (hexadecanoate transport via vectoral Co-A coupling)
   ATP [cytosol] + CoA [cytosol] + Hexadecanoate (n-C16:0) [periplasm] + H+ [periplasm] => AMP [cytosol] + Palmitoyl-CoA (n-C16:0CoA) [cytosol] + Diphosphate [cytosol] + H+ [cytosol]
   Genes: TD01GL001277
   Rhea 51716, 51717; MetaNetX MNXR99155

94. Fatty-acid-CoA thioesterase (hexadecanoate), EC 3.1.2.2, 3.1.2.22
   H2O + Palmitoyl-CoA (n-C16:0CoA) => CoA + Hexadecanoate (n-C16:0) + H+  (cytosol)
   Genes: TD01GL003102
   Rhea 16645, 16646; KEGG R01274; MetaNetX MNXR99131

95. Fatty-acid-CoA ligase (octadecanoate transport via vectoral Co-A coupling)
   ATP [cytosol] + CoA [cytosol] + H+ [periplasm] + Octadecanoate (n-C18:0) [periplasm] => AMP [cytosol] + Diphosphate [cytosol] + H+ [cytosol] + Stearoyl-CoA (n-C18:0CoA) [cytosol]
   Genes: TD01GL001277
   Rhea 51720, 51721; MetaNetX MNXR99167

96. Fatty-acid-CoA thioesterase (octadecanoate), EC 3.1.2.2
   H2O + Stearoyl-CoA (n-C18:0CoA) => CoA + H+ + Octadecanoate (n-C18:0)  (cytosol)
   Genes: TD01GL003102
   Rhea 30139, 30140; KEGG R08174; MetaNetX MNXR99133

97. Fatty-acid-CoA ligase (tetradecanoate transport via vectoral Co-A coupling)
   ATP [cytosol] + CoA [cytosol] + H+ [periplasm] + Tetradecanoate (n-C14:0) [periplasm] => AMP [cytosol] + Diphosphate [cytosol] + H+ [cytosol] + Tetradecanoyl-CoA (n-C14:0CoA) [cytosol]
   Genes: TD01GL001277
   MetaNetX MNXR99147

98. Fatty-acid-CoA thioesterase (tetradecanoate), EC 3.1.2.2
   H2O + Tetradecanoyl-CoA (n-C14:0CoA) => CoA + H+ + Tetradecanoate (n-C14:0)  (cytosol)
   Genes: TD01GL003102
   MetaNetX MNXR99129

99. Fatty-acid-CoA ligase (dodecanoate transport via vectoral Co-A coupling)
   ATP [cytosol] + CoA [cytosol] + H+ [periplasm] + Dodecanoate (n-C12:0) [periplasm] => AMP [cytosol] + Dodecanoyl-CoA (n-C12:0CoA) [cytosol] + Diphosphate [cytosol] + H+ [cytosol]
   Genes: TD01GL001277
   MetaNetX MNXR99144

100. Fatty-acid-CoA thioesterase (dodecanoate), EC 3.1.2.2
   H2O + Dodecanoyl-CoA (n-C12:0CoA) => CoA + H+ + Dodecanoate (n-C12:0)  (cytosol)
   Genes: TD01GL003102
   MetaNetX MNXR99128

101. Fatty-acid-CoA ligase (hexanoate transport via vectoral Co-A coupling)
   ATP [cytosol] + CoA [cytosol] + Hexanoate (n-C6:0) [periplasm] + H+ [periplasm] => AMP [cytosol] + Diphosphate [cytosol] + H+ [cytosol] + Hexanoyl-CoA (n-C6:0CoA) [cytosol]
   Genes: TD01GL001277
   MetaNetX MNXR99204

102. Fatty-acid-CoA thioesterase (hexanoate)
   H2O + Hexanoyl-CoA (n-C6:0CoA) => CoA + Hexanoate (n-C6:0) + H+  (cytosol)
   Genes: TD01GL003102
   MetaNetX MNXR99139

103. Fatty-acid-CoA ligase (hexadecenoate transport via vectoral Co-A coupling)
   ATP [cytosol] + CoA [cytosol] + H+ [periplasm] + Hexadecenoate (n-C16:1) [periplasm] => AMP [cytosol] + Diphosphate [cytosol] + H+ [cytosol] + Hexadecenoyl-CoA (n-C16:1CoA) [cytosol]
   Genes: TD01GL001277
   MetaNetX MNXR99158

104. Fatty-acid-CoA thioesterase (hexadecenoate)
   H2O + Hexadecenoyl-CoA (n-C16:1CoA) => CoA + H+ + Hexadecenoate (n-C16:1)  (cytosol)
   Genes: TD01GL003102
   MetaNetX MNXR99132

105. Fatty-acid-CoA ligase (octadecenoate transport via vectoral Co-A coupling)
   ATP [cytosol] + CoA [cytosol] + Octadecenoate (n-C18:1) [periplasm] + H+ [periplasm] => AMP [cytosol] + Diphosphate [cytosol] + H+ [cytosol] + Octadecenoyl-CoA (n-C18:1CoA) [cytosol]
   Genes: TD01GL001277
   MetaNetX MNXR99173

106. Fatty-acid-CoA thioesterase (octadecenoate)
   H2O + Octadecenoyl-CoA (n-C18:1CoA) => CoA + Octadecenoate (n-C18:1) + H+  (cytosol)
   Genes: TD01GL003102
   MetaNetX MNXR99134

107. Fatty-acid-CoA ligase (tetradecenoate transport via vectoral Co-A coupling)
   ATP [cytosol] + CoA [cytosol] + H+ [periplasm] + Tetradecenoate (n-C14:1) [periplasm] => AMP [cytosol] + Diphosphate [cytosol] + H+ [cytosol] + Tetradecenoyl-CoA (n-C14:1CoA) [cytosol]
   Genes: TD01GL001277
   MetaNetX MNXR99149

108. Fatty-acid-CoA thioesterase (tetradecenoate)
   H2O + Tetradecenoyl-CoA (n-C14:1CoA) => CoA + H+ + Tetradecenoate (n-C14:1)  (cytosol)
   Genes: TD01GL003102
   MetaNetX MNXR99130

109. Fatty-acid-CoA ligase (octanoate transport via vectoral Co-A coupling)
   ATP [cytosol] + CoA [cytosol] + Octanoate (n-C8:0) [periplasm] + H+ [periplasm] => AMP [cytosol] + Octanoyl-CoA (n-C8:0CoA) [cytosol] + Diphosphate [cytosol] + H+ [cytosol]
   Genes: TD01GL001277
   Rhea 51824, 51825; MetaNetX MNXR99206

110. Fatty-acid-CoA thioesterase (octanoate)
   H2O + Octanoyl-CoA (n-C8:0CoA) => CoA + Octanoate (n-C8:0) + H+  (cytosol)
   Genes: TD01GL003102
   Rhea 30143, 30144; MetaNetX MNXR99140

111. D-alanine-D-alanine ligase (reversible), EC 6.3.2.4
   ATP + 2 D-Alanine <=> ADP + Phosphate + D-Alanyl-D-alanine + H+  (cytosol)
   Genes: TD01GL002299
   Rhea 11224, 11225; KEGG R01150; MetaNetX MNXR95678

112. 3-oxoacyl-[acyl-carrier-protein] reductase (n-C4:0), EC 1.1.1.100
   Acetoacetyl-ACP + NADPH + H+ <=> NADP+ + (3R)-3-Hydroxyacyl-[acyl-carrier protein]  (cytosol)
   Genes: TD01GL002267
   MetaNetX MNXR94950

113. 3-hydroxyacyl-[acyl-carrier-protein] dehydratase (n-C4:0), EC 4.2.1.58
   (3R)-3-Hydroxyacyl-[acyl-carrier protein] => But-2-enoyl-[acyl-carrier protein] + H2O  (cytosol)
   Genes: TD01GL000534 or TD01GL000148
   MetaNetX MNXR94885

114. Enoyl-[acyl-carrier-protein] reductase (NADPH) (n-C4:0), EC 2.3.1.86
   But-2-enoyl-[acyl-carrier protein] + NADPH + H+ => NADP+ + Butyryl-ACP (n-C4:0ACP)  (cytosol)
   Genes: TD01GL002067
   MetaNetX MNXR97864

115. 3-oxoacyl-[acyl-carrier-protein] synthase (n-C6:0), EC 2.3.1.86
   Malonyl-[acyl-carrier protein] + H+ + Butyryl-ACP (n-C4:0ACP) => 3-Oxohexanoyl-[acyl-carrier protein] + Acyl carrier protein + CO2  (cytosol)
   Genes: TD01GL002265 or TD01GL000147
   MetaNetX MNXR94963

116. 3-oxoacyl-[acyl-carrier-protein] reductase (n-C6:0), EC 1.1.1.100, 2.3.1.-, 2.3.1.85, 2.3.1.86
   3-Oxohexanoyl-[acyl-carrier protein] + NADPH + H+ <=> (R)-3-Hydroxyhexanoyl-[acyl-carrier protein] + NADP+  (cytosol)
   Genes: TD01GL002267
   KEGG R04953; MetaNetX MNXR94952

117. 3-hydroxyacyl-[acyl-carrier-protein] dehydratase (n-C6:0), EC 2.3.1.-, 2.3.1.85, 2.3.1.86, 4.2.1.58, 4.2.1.59
   (R)-3-Hydroxyhexanoyl-[acyl-carrier protein] => H2O + Trans-Hex-2-enoyl-[acyl-carrier protein]  (cytosol)
   Genes: TD01GL000534 or TD01GL000148
   KEGG R04954; MetaNetX MNXR94887

118. Enoyl-[acyl-carrier-protein] reductase (NADH) (n-C6:0), EC 2.3.1.-
   Trans-Hex-2-enoyl-[acyl-carrier protein] + NADH + H+ => NAD+ + Hexanoyl-ACP (n-C6:0ACP)  (cytosol)
   Genes: TD01GL002067
   MetaNetX MNXR97865

119. 3-oxoacyl-[acyl-carrier-protein] synthase (n-C8:0), EC 2.3.1.86
   Malonyl-[acyl-carrier protein] + H+ + Hexanoyl-ACP (n-C6:0ACP) => 3-Oxooctanoyl-[acyl-carrier protein] + Acyl carrier protein + CO2  (cytosol)
   Genes: TD01GL002265 or TD01GL000147
   MetaNetX MNXR94964

120. 3-oxoacyl-[acyl-carrier-protein] reductase (n-C8:0), EC 1.1.1.100, 2.3.1.-, 2.3.1.85, 2.3.1.86
   3-Oxooctanoyl-[acyl-carrier protein] + NADPH + H+ <=> (R)-3-Hydroxyoctanoyl-[acyl-carrier protein] + NADP+  (cytosol)
   Genes: TD01GL002267
   KEGG R04536; MetaNetX MNXR94953

121. 3-hydroxyacyl-[acyl-carrier-protein] dehydratase (n-C8:0), EC 2.3.1.-, 2.3.1.85, 2.3.1.86, 4.2.1.58, 4.2.1.59, 4.2.1.61
   (R)-3-Hydroxyoctanoyl-[acyl-carrier protein] => Trans-Oct-2-enoyl-[acyl-carrier protein] + H2O  (cytosol)
   Genes: TD01GL000534 or TD01GL000148
   KEGG R04537; MetaNetX MNXR94888

122. Enoyl-[acyl-carrier-protein] reductase (NADH) (n-C8:0), EC 2.3.1.-
   Trans-Oct-2-enoyl-[acyl-carrier protein] + NADH + H+ => NAD+ + Octanoyl-ACP (n-C8:0ACP)  (cytosol)
   Genes: TD01GL002067
   MetaNetX MNXR97867

123. Enoyl-[acyl-carrier-protein] reductase (NADPH) (n-C8:0), EC 2.3.1.86
   Trans-Oct-2-enoyl-[acyl-carrier protein] + NADPH + H+ => NADP+ + Octanoyl-ACP (n-C8:0ACP)  (cytosol)
   Genes: TD01GL002067
   MetaNetX MNXR97868

124. Enoyl-[acyl-carrier-protein] reductase (NADPH) (n-C6:0), EC 2.3.1.86
   Trans-Hex-2-enoyl-[acyl-carrier protein] + NADPH + H+ => NADP+ + Hexanoyl-ACP (n-C6:0ACP)  (cytosol)
   Genes: TD01GL002067
   MetaNetX MNXR97866

125. Enoyl-[acyl-carrier-protein] reductase (NADH) (n-C4:0), EC 2.3.1.-
   But-2-enoyl-[acyl-carrier protein] + NADH + H+ => NAD+ + Butyryl-ACP (n-C4:0ACP)  (cytosol)
   Genes: TD01GL002067
   MetaNetX MNXR97863

Genes: TD01GL002493, TD01GL003773, TD01GL002329, TD01GL001117, TD01GL002507, TD01GL000147, TD01GL002265, TD01GL000828, TD01GL002266, TD01GL003775, TD01GL002518, TD01GL002520, TD01GL002517, TD01GL003261, TD01GL002519, TD01GL002278, TD01GL002304, TD01GL002301, TD01GL002487, TD01GL002306, TD01GL002300, TD01GL002303, TD01GL002305, TD01GL002494, TD01GL000616, TD01GL000617, TD01GL000981, TD01GL000667, TD01GL000850, TD01GL001987, TD01GL002492, TD01GL001868, TD01GL002506, TD01GL001277, TD01GL003102, TD01GL002299, TD01GL000534, TD01GL000148, TD01GL002067, TD01GL002267, TD01GL001271, TD01GL001853, b1021_missing, TD01GL002531

Subsystem: Cell Envelope Biosynthesis